2702.523 (emmamglass/bacterialvaginosis_interactions): genome-scale metabolic model of Gardnerella vaginalis
File 2702.523.sbml in the GitHub repository emmamglass/bacterialvaginosis_interactions.

The model has 819 reactions, 897 metabolites and 427 genes. Metabolites by compartment: cytosol 792, extracellular 105.
The model file names no subsystems; reactions are grouped by the subsystem or pathway that their identifiers have in BiGG, VMH, KEGG or MetaCyc, so a group may be only a fragment of its pathway.

Subsystems (reactions, genes):
- Exchange and demand reactions: 106, 0
- Reactions with no subsystem: 88, 49
- Transport: 64, 0
- Purine metabolism: 60, 55
- Pyrimidine metabolism: 35, 35
- Fatty acid biosynthesis: 33, 6
- Metabolism of xenobiotics by cytochrome P450: 20, 2
- Glycolysis / Gluconeogenesis: 18, 31
- Pentose phosphate pathway: 17, 24
- Arginine and proline metabolism: 15, 12
- Cysteine and methionine metabolism: 15, 16
- One carbon pool by folate: 14, 9
- Phenylalanine, tyrosine and tryptophan biosynthesis: 14, 13
- Starch and sucrose metabolism: 13, 19
- Amino sugar and nucleotide sugar metabolism: 13, 13
- Glycine, serine and threonine metabolism: 12, 12
- Nicotinate and nicotinamide metabolism: 12, 13
- Biosynthesis of unsaturated fatty acids: 11, 2
- Alanine, aspartate and glutamate metabolism: 9, 13
- Porphyrin and chlorophyll metabolism: 9, 10
- Terpenoid backbone biosynthesis: 9, 7
- Pantothenate and CoA biosynthesis: 9, 7
- Thiamine metabolism: 8, 7
- Peptidoglycan biosynthesis: 8, 6
- Folate biosynthesis: 8, 5
- Galactose metabolism: 7, 19
- Glycerophospholipid metabolism: 7, 6
- Ubiquinone and other terpenoid-quinone biosynthesis: 7, 4
- Pentose and glucuronate interconversions: 7, 7
- Fructose and mannose metabolism: 7, 7
- Sphingolipid metabolism: 6, 7
- Streptomycin biosynthesis: 6, 11
- Glycerolipid metabolism: 6, 7
- Phenylalanine metabolism: 6, 10
- Drug metabolism - other enzymes: 6, 5
- Tyrosine metabolism: 5, 5
- Propanoate metabolism: 5, 6
- Vitamin B6 metabolism: 4, 2
- Drug metabolism - cytochrome P450: 4, 2
- Selenocompound metabolism: 4, 11
- Riboflavin metabolism: 4, 3
- Pyruvate metabolism: 4, 4
- Aminobenzoate degradation: 4, 5
- Valine, leucine and isoleucine degradation: 4, 3
- Primary bile acid biosynthesis: 4, 1
- Methane metabolism: 3, 3
- Taurine and hypotaurine metabolism: 3, 2
- Nitrogen metabolism: 3, 5
- Lysine biosynthesis: 3, 5
- Glyoxylate and dicarboxylate metabolism: 3, 4
- Carbon fixation in photosynthetic organisms: 3, 4
- D-Glutamine and D-glutamate metabolism: 3, 4
- Valine, leucine and isoleucine biosynthesis: 3, 3
- Citrate cycle (TCA cycle): 2, 3
- Aminoacyl-tRNA biosynthesis: 2, 4
- Chloroalkane and chloroalkene degradation: 2, 3
- Naphthalene degradation: 2, 2
- Fatty Acid Degradation: 2, 3
- Biotin metabolism: 2, 2
- Glutathione metabolism: 2, 1
- Fatty acid elongation: 2, 2
- Cyanoamino acid metabolism: 2, 2
- Tryptophan metabolism: 2, 3
- D-Alanine metabolism: 2, 4
- Butanoate metabolism: 2, 2
- Inositol phosphate metabolism: 2, 1
- pyoverdine I biosynthesis: 2, 0
- hypotaurine degradation: 2, 0
- Carotenoid biosynthesis: 2, 0
- archaetidylserine and archaetidylethanolamine biosynthesis: 2, 0
- base-degraded thiamine salvage: 1, 1
- lactose degradation II: 1, 4
- Retinol metabolism: 1, 1
- molybdenum cofactor biosynthesis: 1, 3
- Butirosin and neomycin biosynthesis: 1, 1
- Glycosphingolipid biosynthesis - ganglio series: 1, 4
- Synthesis and degradation of ketone bodies: 1, 1
- Histidine metabolism: 1, 1
- Steroid hormone biosynthesis: 1, 1
- S-methyl-5'-thioadenosine degradation III: 1, 1
- phenazine-1-carboxylate biosynthesis: 1, 1
- Phenylpropanoid biosynthesis: 1, 2
- Styrene degradation: 1, 2
- cyanate degradation: 1, 2
- superpathway of seleno-compound metabolism: 1, 2
- Sulfur metabolism: 1, 1
- Biosynthesis of ansamycins: 1, 2
- Limonene and pinene degradation: 1, 1
- Caprolactam degradation: 1, 1
- Chlorocyclohexane and chlorobenzene degradation: 1, 1
- Ascorbate and aldarate metabolism: 1, 1
- ribose phosphorylation: 1, 1
- glycerol degradation V: 1, 1
- enterobacterial common antigen biosynthesis: 1, 1
- assimilatory sulfate reduction II: 1, 0
- fructoselysine and psicoselysine degradation: 1, 0
- L-proline biosynthesis II (from arginine): 1, 0
- poly(ribitol phosphate) wall teichoic acid biosynthesis I (B. subtilis): 1, 0
- indole-3-acetate degradation: 1, 0
- cellulose degradation I (cellulosome): 1, 0
- L-methionine biosynthesis IV (archaea): 1, 0
- superpathway of ergosterol biosynthesis I: 1, 0
- hydrogen production I: 1, 0
- iron reduction and absorption: 1, 0

Biomass reaction Biomass Reaction: 0.4 Protein biosynthesis + 0.15 RNA transcription + 0.05 DNA replication + 0.05 Lipid + 0.2 Cell Wall polymer + 0.2 Cofactor Pool + 20 H2O + 20 ATP => Biomass + 20 ADP + 20 Phosphate